SRR22360830_bin.22 (ParkinsonLab/Chicken_microbiome): adenosine deoxyribonucleotides de novo biosynthesis II
Organism: an organism or community that the file does not name
4 reactions and 1 gene.
The model file names no subsystems; reactions are grouped by the subsystem or pathway that their identifiers have in BiGG, VMH, KEGG or MetaCyc, so a group may be only a fragment of its pathway.

1. Anaerobic Adenosine desoxribonucleotide-triphosphate reductase, EC 1.1.98.6
   H+ + ATP + Formate → H2O + CO2 + dATP  (cytosol)
   Genes: k141_54563_6439_4190

2. Anaerobic Cytosine desoxribonucleotide-triphosphate reductase, EC 1.1.98.6
   H+ + CTP + Formate → H2O + CO2 + dCTP  (cytosol)
   Genes: k141_54563_6439_4190

3. Anaerobic Guanine desoxribonucleotide-triphosphate reductase, EC 1.1.98.6
   H+ + GTP + Formate → H2O + CO2 + dGTP  (cytosol)
   Genes: k141_54563_6439_4190

4. Anaerobic Uridine desoxribonucleotide-triphosphate reductase, EC 1.1.98.6
   H+ + UTP + Formate → H2O + CO2 + dUTP  (cytosol)
   Genes: k141_54563_6439_4190